One subsystem of AGORA2 Streptococcus mutans 4VF1, a genome-scale metabolic model of Streptococcus mutans 4VF1, version 2.01: 6 reactions and 8 genes.

- L-arginine + Glyceraldehyde 3-phosphate ⇌ H+ + L-N2-(2-Carboxyethyl)arginine + phosphate in the cytosol. D-Glyceraldehyde 3-phosphate phosphatase, encoded by SMU36_RS02720 or SMU36_RS05315 or murA [WP_002262937.1] or WP_002276195.1.
- CO2 + H2O ⇌ H+ + Bicarbonate in the cytosol. Carboxylic Acid Dissociation (EC 4.2.1.1), encoded by WP_002275618.1 or SMU36_RS08220. MetaNetX MNXR2856.
- 2-Hydroxymethylnaphthalene + NAD+ ⇌ 2-Naphthaldehyde + H+ + NADH in the cytosol. alcohol:NAD+ oxidoreductase, encoded by SMU36_RS00740 or SMU36_RS01065.
- 1-Hydroxymethylnaphthalene + NAD+ ⇌ 1-Naphthaldehyde + H+ + NADH in the cytosol. alcohol:NAD+ oxidoreductase, encoded by SMU36_RS00740 or SMU36_RS01065.
- Primary alcohol + NAD+ ⇌ Aldehyde + H+ + NADH in the cytosol. primary_alcohol:NAD+ oxidoreductase, encoded by SMU36_RS00740 or SMU36_RS01065.
- Secondary alcohol + NAD+ ⇌ H+ + Ketone + NADH in the cytosol. Secondary_alcohol:NAD+ oxidoreductase, encoded by SMU36_RS00740 or SMU36_RS01065.

Subsystem: Miscellaneous